Dioxin degradation in Pseudomonas putida KT2440
Subsystem of model_ppu5 (SystemsBioinformatics/pub-data), a genome-scale metabolic model of Pseudomonas putida KT2440. It holds 9 reactions and 4 genes.

- Acetaldehyde + Pyruvate <-> 4-Hydroxy-2-oxopentanoate in the C 00001. R00750 (Acetaldehyde+Pyruvate<=>4-Hydroxy-2-oxopentanoate), encoded by PP_1791.
- Biphenyl + Oxygen + NADH + H+ <-> cis-2,3-Dihydro-2,3-dihydroxybiphenyl + NAD+ in the C 00001. R05263 (Biphenyl+Oxygen+NADH+H+<=>cis-2,3-Dihydro-2,3-dihydroxybiphenyl+NAD+), encoded by PP_5373.
- Biphenyl + Oxygen + H+ + NADPH <-> cis-2,3-Dihydro-2,3-dihydroxybiphenyl + NADP+ in the C 00001. R05264 (Biphenyl+Oxygen+NADPH+H+<=>cis-2,3-Dihydro-2,3-dihydroxybiphenyl+NADP+), encoded by PP_5373.
- cis-2,3-Dihydro-2,3-dihydroxybiphenyl + NAD+ <-> NADH + H+ + Biphenyl-2,3-diol in the C 00001. R05239 (cis-2,3-Dihydro-2,3-dihydroxybiphenyl+NAD+<=>Biphenyl-2,3-diol+NADH+H+), encoded by PP_0738.
- Oxygen + Biphenyl-2,3-diol <-> 2-Hydroxy-6-oxo-6-phenylhexa-2,4-dienoate in the C 00001. R03462 (Biphenyl-2,3-diol+Oxygen<=>2-Hydroxy-6-oxo-6-phenylhexa-2,4-dienoate), encoded by PP_3197.
- Oxygen + 4-Chlorobiphenyl + H+ + NADPH <-> cis-2,3-Dihydro-2,3-dihydroxy-4''-chlorobiphenyl + NADP+ in the C 00001. R05262 (4-Chlorobiphenyl+Oxygen+NADPH+H+<=>cis-2,3-Dihydro-2,3-dihydroxy-4'-chlorobiphenyl+NADP+), encoded by PP_5373.
- Oxygen + 4-Chlorobiphenyl + NADH + H+ <-> cis-2,3-Dihydro-2,3-dihydroxy-4''-chlorobiphenyl + NAD+ in the C 00001. R05261 (4-Chlorobiphenyl+Oxygen+NADH+H+<=>cis-2,3-Dihydro-2,3-dihydroxy-4'-chlorobiphenyl+NAD+), encoded by PP_5373.
- cis-2,3-Dihydro-2,3-dihydroxy-4''-chlorobiphenyl + NAD+ <-> 2,3-Dihydroxy-4''-chlorobiphenyl + NADH + H+ in the C 00001. R05241 (cis-2,3-Dihydro-2,3-dihydroxy-4'-chlorobiphenyl+NAD+<=>2,3-Dihydroxy-4'-chlorobiphenyl+NADH+H+), encoded by PP_0738.
- 2,3-Dihydroxy-4''-chlorobiphenyl + Oxygen <-> 2-Hydroxy-6-oxo-6-(4''-chlorophenyl)-hexa-2,4-dienoate in the C 00001. R05245 (2,3-Dihydroxy-4'-chlorobiphenyl+Oxygen<=>2-Hydroxy-6-oxo-6-(4'-chlorophenyl)-hexa-2,4-dienoate), encoded by PP_3197.

Genes: PP_1791, PP_3197, PP_5373, PP_0738